Purine metabolism in Synechococcus sp. (strain CC9311)
Subsystem of Path2Models BMID000000140655, a genome-scale metabolic model of Synechococcus sp. (strain CC9311). It holds 78 reactions and 93 genes.
The model assigns no subsystems; reactions are grouped by the KEGG pathway of their KEGG reaction, so a group may be only a fragment of its pathway. Arrows are two-way because the pipeline did not curate directions.

1. ATP:pyruvate 2-O-phosphotransferase, EC 2.7.1.40
   pyruvate + ATP <-> H(+) + ADP + phosphoenolpyruvate  (intracellular)
   Genes: sync_1415 or sync_2741 or MetaCyc_GIVP_1415_MONOMER
   KEGG R00200

2. GTP:pyruvate 2-O-phosphotransferase, EC 2.7.1.40
   H(+) + pyruvate + GTP <-> H(+) + GDP(2-) + phosphoenolpyruvate  (intracellular)
   Genes: sync_1415 or sync_2741
   KEGG R00430

3. 2'-Deoxyguanosine 5'-diphosphate:oxidized-thioredoxin 2'-oxidoreductase, EC 1.17.4.1
   thioredoxin + GDP(2-) <-> thioredoxin disulfide + H2O + dGDP  (intracellular)
   Genes: sync_1265 or MetaCyc_GIVP_631_MONOMER
   KEGG R02019

4. ATP:dGMP phosphotransferase, EC 2.7.4.12, 2.7.4.8
   dGDP + ADP <-> ATP + dGMP(2-)  (intracellular)
   Genes: sync_2153
   KEGG R02090

5. 2'-Deoxyguanosine 5'-monophosphate phosphohydrolase, EC 3.1.3.2, 3.1.3.31, 3.1.3.5, 3.1.3.6, 3.6.1.11
   H2O + dGMP(2-) <-> 2'-deoxyguanosine + phosphate  (intracellular)
   Genes: sync_0795
   KEGG R01968

6. ATP:deoxyguanosine 5'-phosphotransferase, EC 2.7.1.113, 2.7.1.74
   H(+) + dGMP(2-) + ADP <-> ATP + 2'-deoxyguanosine  (intracellular)
   Genes: sync_0795
   KEGG R01967

7. 2'-Deoxyguanosine 5'-triphosphate diphosphohydrolase, EC 3.5.4.25, 3.6.1.-, 3.6.1.19, 3.6.1.23, 3.6.1.55, 3.6.1.56
   H2O + dGTP(3-) <-> H(+) + diphosphate(3-) + dGMP(2-)  (intracellular)
   Genes: sync_0272 or sync_2846
   KEGG R01855

8. 5-phosphoribosylamine:diphosphate phospho-alpha-D-ribosyltransferase (glutamate-amidating), EC 2.4.2.14
   H2O + L-glutamine zwitterion + 5-phosphoribosyl diphosphate <-> diphosphate(3-) + 5-phosphonato-D-ribosylaminium(1-) + L-glutamate  (intracellular)
   Genes: sync_0004 or MetaCyc_GIVP_4_MONOMER
   KEGG R01072

9. Xanthosine-5'-phosphate:L-glutamine amido-ligase (AMP-forming), EC 6.3.4.1, 6.3.5.2
   H2O + 5'-xanthylate(2-) + ATP + L-glutamine zwitterion <-> 2 H(+) + diphosphate(3-) + GMP(3-) + AMP + L-glutamate  (intracellular)
   Genes: sync_0047 or MetaCyc_GIVP_47_MONOMER
   KEGG R01231

10. 5'-Phosphoribosylformylglycinamide:L-glutamine amido-ligase (ADP-forming), EC 6.3.5.3
   H2O + ATP + L-glutamine zwitterion + N(2)-formyl-N(1)-(5-phospho-D-ribosyl)glycinamide(2-) <-> H(+) + 2-(Formamido)-N1-(5-prime-phosphoribosyl)acetamidine + ADP + L-glutamate + phosphate  (intracellular)
   Genes: sync_0003 or sync_1700 or sync_1701 or MetaCyc_GIVP_3_MONOMER or MetaCyc_GIVP_1700_MONOMER or MetaCyc_GIVP_1701_MONOMER
   KEGG R04463

11. 2-(Formamido)-N1-(5-phosphoribosyl)acetamidine cyclo-ligase (ADP-forming), EC 6.3.3.1
   H(+) + ATP + 2-(Formamido)-N1-(5-prime-phosphoribosyl)acetamidine <-> H(+) + 5-amino-1-(5-phosphonato-D-ribosyl)imidazol-3-ium + ADP + phosphate  (intracellular)
   Genes: sync_0481 or MetaCyc_GIVP_481_MONOMER
   KEGG R04208

12. 5-amino-1-(5-phospho-D-ribosyl)imidazole:carbon-dioxide ligase (ADP-forming), EC 6.3.4.18
   2 H(+) + 5-carboxylatoamino-1-(5-O-phosphonato-D-ribosyl)imidazole(3-) + ADP + phosphate <-> ATP + 5-amino-1-(5-phosphonato-D-ribosyl)imidazol-3-ium + bicarbonate  (intracellular)
   Genes: sync_1428 or MetaCyc_GIVP_1428_MONOMER
   KEGG R07404

13. 1-(5-phospho-D-ribosyl)-5-amino-4-imidazolecarboxylate carboxy-lyase, EC 4.1.1.21
   2 H(+) + 5-amino-1-(5-phosphonato-D-ribosyl)imidazole-4-carboxylate <-> CO(2) + 5-amino-1-(5-phosphonato-D-ribosyl)imidazol-3-ium  (intracellular)
   Genes: MetaCyc_GIVP_1428_MONOMER or MetaCyc_GIVP_2638_MONOMER
   KEGG R04209

14. Urea amidohydrolase, EC 3.5.1.5
   2 H(+) + urea + H2O <-> CO(2) + 2 NH4(+)  (intracellular)
   Genes: sync_2877 or sync_2878 or sync_2879 or MetaCyc_GIVP_2878_MONOMER or MetaCyc_GIVP_2879_MONOMER or MetaCyc_GIVP_2880_MONOMER
   KEGG R00131

15. ATP:carbamate phosphotransferase, EC 2.7.2.2
   2 H(+) + carbamoyl phosphate(2-) + ADP <-> CO(2) + NH4(+) + ATP  (intracellular)
   KEGG R00150

16. Xanthosine-5'-phosphate:ammonia ligase (AMP-forming), EC 6.3.4.1, 6.3.5.2
   2 H(+) + diphosphate(3-) + GMP(3-) + AMP <-> NH4(+) + 5'-xanthylate(2-) + ATP  (intracellular)
   Genes: sync_0047 or MetaCyc_GIVP_47_MONOMER
   KEGG R01230

17. IMP:NAD+ oxidoreductase, EC 1.1.1.205
   H(+) + NADH(2-) + 5'-xanthylate(2-) <-> IMP(2-) + H2O + NAD(+)  (intracellular)
   Genes: sync_0971 or MetaCyc_GIVP_971_MONOMER
   KEGG R01130

18. IMP:L-aspartate ligase (GDP-forming), EC 6.3.4.4
   H(+) + IMP(2-) + L-aspartate(1-) + GTP <-> 2 H(+) + GDP(2-) + N(6)-(1,2-dicarboxylatoethyl)-AMP(4-) + phosphate  (intracellular)
   Genes: sync_2023 or MetaCyc_GIVP_2023_MONOMER
   KEGG R01135

19. N6-(1,2-dicarboxyethyl)AMP AMP-lyase (fumarate-forming), EC 4.3.2.2
   AMP + fumarate(2-) <-> N(6)-(1,2-dicarboxylatoethyl)-AMP(4-)  (intracellular)
   Genes: sync_2334 or MetaCyc_GIVP_2334_MONOMER
   KEGG R01083

20. ATP:GMP phosphotransferase, EC 2.7.4.8
   H(+) + GMP(3-) + ATP <-> GDP(2-) + ADP  (intracellular)
   Genes: sync_2153 or MetaCyc_GIVP_2153_MONOMER
   KEGG R00332

21. polyribonucleotide:phosphate guanylyltransferase, EC 2.7.7.8
   A 3'-phosphopolynucleotide + phosphate <-> GDP(2-) + A 3'-phosphopolynucleotide  (intracellular)
   Genes: sync_2088
   KEGG R00439

22. polyribonucleotide:phosphate adenylyltransferase, EC 2.7.7.8
   A 3'-phosphopolynucleotide + phosphate <-> A 3'-phosphopolynucleotide + ADP  (intracellular)
   Genes: sync_2088
   KEGG R00437

23. ATP:polynucleotide adenylyltransferase, EC 2.7.7.19, 2.7.7.48, 2.7.7.6
   ATP + A 3'-phosphopolynucleotide <-> diphosphate(3-) + A 3'-phosphopolynucleotide  (intracellular)
   Genes: sync_0414 or sync_2269 or sync_2356 or sync_2357 or sync_2358
   KEGG R00435

24. GTP:RNA guanylyltransferase (DNA-directed), EC 2.7.7.48, 2.7.7.6
   A 3'-phosphopolynucleotide + GTP <-> diphosphate(3-) + A 3'-phosphopolynucleotide  (intracellular)
   Genes: sync_0414 or sync_2269 or sync_2356 or sync_2357 or sync_2358
   KEGG R00441

25. ATP diphosphate-lyase (cyclizing; 3',5'-cyclic-AMP-forming), EC 4.6.1.1
   ATP <-> diphosphate(3-) + 3',5'-cyclic AMP(1-)  (intracellular)
   Genes: sync_2745 or MetaCyc_GIVP_2620_MONOMER or MetaCyc_GIVP_2746_MONOMER
   KEGG R00089

26. Deoxyadenosine 5'-triphosphate:DNA deoxynucleotidyltransferase (DNA-directed), EC 2.7.7.7
   diphosphate(3-) + DNA <-> dATP + DNA  (intracellular)
   Genes: sync_0001 or sync_0062 or sync_0077 or sync_0928 or sync_1557 or sync_1630 or sync_2592
   KEGG R00375

27. ATP:dADP phosphotransferase, EC 2.7.4.6
   ATP + dADP <-> dATP + ADP  (intracellular)
   Genes: sync_2741 or sync_1415 or MetaCyc_GIVP_2742_MONOMER
   KEGG R01137

28. dATP:pyruvate 2-O-phosphotransferase, EC 2.7.1.40
   pyruvate + dATP <-> H(+) + dADP + phosphoenolpyruvate  (intracellular)
   Genes: sync_1415 or sync_2741
   KEGG R01138

29. 2'-Deoxyadenosine 5'-diphosphate:oxidized-thioredoxin 2'-oxidoreductase, EC 1.17.4.1
   thioredoxin + ADP <-> thioredoxin disulfide + H2O + dADP  (intracellular)
   Genes: sync_1265 or MetaCyc_GIVP_631_MONOMER
   KEGG R02017

30. ATP:dAMP phosphotransferase, EC 2.7.4.11, 2.7.4.3
   dADP + ADP <-> ATP + dAMP  (intracellular)
   Genes: sync_0418
   KEGG R01547

31. 2'-Deoxyadenosine 5'-monophosphate phosphohydrolase, EC 3.1.3.5
   H2O + dAMP <-> 2'-deoxyadenosine + phosphate  (intracellular)
   Genes: sync_0795
   KEGG R02088

32. ATP:deoxyadenosine 5'-phosphotransferase, EC 2.7.1.74, 2.7.1.76
   H(+) + dAMP + ADP <-> ATP + 2'-deoxyadenosine  (intracellular)
   Genes: sync_0795
   KEGG R02089

33. dGTP:pyruvate 2-O-phosphotransferase, EC 2.7.1.40
   pyruvate + dGTP(3-) <-> H(+) + dGDP + phosphoenolpyruvate  (intracellular)
   Genes: sync_1415 or sync_2741
   KEGG R01858

34. ATP:dGDP phosphotransferase, EC 2.7.4.6
   H(+) + ATP + dGDP <-> dGTP(3-) + ADP  (intracellular)
   Genes: sync_2741 or sync_1415 or MetaCyc_GIVP_2742_MONOMER
   KEGG R01857

35. Deoxyguanosine 5'-triphosphate:DNA deoxynucleotidyltransferase (DNA-directed), EC 2.7.7.7
   diphosphate(3-) + DNA <-> dGTP(3-) + DNA  (intracellular)
   Genes: sync_0001 or sync_0062 or sync_0077 or sync_0928 or sync_1557 or sync_1630 or sync_2592
   KEGG R00376

36. AMP:diphosphate phospho-D-ribosyltransferase, EC 2.4.2.7, 2.4.2.8
   adenine + 5-phosphoribosyl diphosphate <-> diphosphate(3-) + AMP  (intracellular)
   Genes: sync_1226 or MetaCyc_GIVP_1226_MONOMER
   KEGG R00190

37. ATP:sulfate adenylyltransferase, EC 2.7.7.4
   H(+) + ATP + sulfate <-> diphosphate(3-) + adenosine 5'-phosphosulfate  (intracellular)
   Genes: sync_0354 or MetaCyc_GIVP_354_MONOMER
   KEGG R00529

38. APS:ATP adenylyltransferase, EC 2.7.7.53
   P(1),P(4)-bis(5'-adenosyl) tetraphosphate(4-) + sulfate <-> adenosine 5'-phosphosulfate + ATP  (intracellular)
   Genes: sync_1346
   KEGG R01618

39. ATP:adenylylsulfate 3'-phosphotransferase, EC 2.7.1.25
   H(+) + 3'-phosphoadenosine-5'-phosphosulfate + ADP <-> adenosine 5'-phosphosulfate + ATP  (intracellular)
   Genes: sync_2636 or sync_2087 or MetaCyc_GIVP_2636_MONOMER
   KEGG R00509

40. Inosine 5'-triphosphate pyrophosphohydrolase, EC 3.6.1.-, 3.6.1.19, 3.6.1.8
   H2O + ITP(3-) <-> H(+) + diphosphate(3-) + IMP(2-)  (intracellular)
   Genes: sync_0272 or sync_2846
   KEGG R00720

41. Inosine 5'-monophosphate phosphohydrolase, EC 3.1.3.1, 3.1.3.31, 3.1.3.5
   inosine + phosphate <-> IMP(2-) + H2O  (intracellular)
   Genes: sync_0795
   KEGG R01126

42. IMP 1,2-hydrolase (decyclizing), EC 2.1.2.3, 3.5.4.10
   IMP(2-) + H2O <-> 5-formamido-1-(5-phospho-D-ribosyl)imidazole-4-carboxamide(2-)  (intracellular)
   Genes: sync_0289 or MetaCyc_GIVP_289_MONOMER
   KEGG R01127

43. 10-Formyltetrahydrofolate:5'-phosphoribosyl-5-amino-4-imidazolecarboxamide formyltransferase, EC 2.1.2.3
   10-formyltetrahydrofolate(2-) + 5-amino-1-(5-phospho-D-ribosyl)imidazole-4-carboxamide(2-) <-> 5-formamido-1-(5-phospho-D-ribosyl)imidazole-4-carboxamide(2-) + (6S)-5,6,7,8-tetrahydrofolate  (intracellular)
   Genes: sync_0289 or sync_1381 or sync_2935 or MetaCyc_GIVP_289_MONOMER
   KEGG R04560

44. 5-formaminoimidazole-4-carboxamide-1-beta-D-ribofuranosyl 5'-monophosphate synthetase, EC 6.3.4.-
   ATP + 5-amino-1-(5-phospho-D-ribosyl)imidazole-4-carboxamide(2-) + formate <-> 5-formamido-1-(5-phospho-D-ribosyl)imidazole-4-carboxamide(2-) + ADP + phosphate  (intracellular)
   Genes: sync_0289
   KEGG R06975

45. 10-Formyltetrahydrofolate:5'-phosphoribosylglycinamide formyltransferase, EC 2.1.2.2
   H(+) + N(2)-formyl-N(1)-(5-phospho-D-ribosyl)glycinamide(2-) + (6S)-5,6,7,8-tetrahydrofolate <-> 10-formyltetrahydrofolate(2-) + N(1)-(5-phospho-D-ribosyl)glycinamide(1-)  (intracellular)
   Genes: sync_1381 or sync_2935 or sync_0289 or MetaCyc_GIVP_1381_MONOMER
   KEGG R04325

46. 5-Phospho-D-ribosylamine:glycine ligase (ADP-forming), EC 6.3.4.13
   H(+) + N(1)-(5-phospho-D-ribosyl)glycinamide(1-) + ADP + phosphate <-> glycine + ATP + 5-phosphonato-D-ribosylaminium(1-)  (intracellular)
   Genes: sync_2218 or MetaCyc_GIVP_2218_MONOMER
   KEGG R04144

47. GTP diphosphohydrolase (diphosphate-forming), EC 3.5.4.25, 3.6.1.19, 3.6.1.55, 3.6.1.8, 3.6.1.9
   H2O + GTP <-> H(+) + diphosphate(3-) + GMP(3-)  (intracellular)
   Genes: sync_0272 or sync_2846
   KEGG R00426

48. Guanosine 5'-monophosphate phosphohydrolase, EC 3.1.3.1, 3.1.3.2, 3.1.3.25, 3.1.3.31, 3.1.3.5, 3.1.3.6, 3.6.1.11
   guanosine + phosphate <-> GMP(3-) + H2O  (intracellular)
   Genes: sync_0795
   KEGG R01227

49. GMP:diphosphate 5-phospho-alpha-D-ribosyltransferase, EC 2.4.2.22, 2.4.2.7, 2.4.2.8
   guanine + 5-phosphoribosyl diphosphate <-> diphosphate(3-) + GMP(3-)  (intracellular)
   Genes: sync_1158 or sync_1226
   KEGG R01229

50. XTP pyrophosphohydrolase, EC 3.6.1.-, 3.6.1.19
   H(+) + diphosphate(3-) + 5'-xanthylate(2-) <-> XTP(3-) + H2O  (intracellular)
   Genes: sync_0272 or sync_2846
   KEGG R02720

51. XMP:pyrophosphate phosphoribosyltransferase, EC 2.4.2.22, 2.4.2.8
   9H-xanthine + 5-phosphoribosyl diphosphate <-> diphosphate(3-) + 5'-xanthylate(2-)  (intracellular)
   Genes: sync_1158 or MetaCyc_GIVP_1158_MONOMER
   KEGG R02142

52. 2'-Deoxyinosine-5'-triphosphate pyrophosphohydrolase, EC 3.6.1.-, 3.6.1.19
   dITP + H2O <-> H(+) + diphosphate(3-) + dIMP  (intracellular)
   Genes: sync_0272 or sync_2846
   KEGG R03531

53. GTP diphosphate-lyase (cyclizing; 3',5'-cyclic-GMP-forming), EC 4.6.1.1, 4.6.1.2
   diphosphate(3-) + 3',5'-cyclic GMP(1-) <-> GTP  (intracellular)
   Genes: sync_2745
   KEGG R00434

54. 1-(5'-Phosphoribosyl)-5-amino-4-imidazolecarboxamide:pyrophosphate phosphoribosyltransferase, EC 2.4.2.7
   5-phosphoribosyl diphosphate + 5-amino-4-imidazolecarboxyamide <-> diphosphate(3-) + 5-amino-1-(5-phospho-D-ribosyl)imidazole-4-carboxamide(2-)  (intracellular)
   Genes: sync_1226
   KEGG R04378

55. 1-(5'-Phosphoribosyl)-5-amino-4-(N-succinocarboxamide)-imidazole AMP-lyase, EC 4.3.2.2
   (2S)-2-[5-amino-1-(5-O-phosphonato-beta-D-ribosyl)imidazole-4-carboxamido]succinate <-> 5-amino-1-(5-phospho-D-ribosyl)imidazole-4-carboxamide(2-) + fumarate(2-)  (intracellular)
   Genes: sync_2334 or MetaCyc_GIVP_2334_MONOMER
   KEGG R04559

56. guanosine-3',5'-bis(diphosphate) 3'-diphosphohydrolase, EC 3.1.7.2
   H(+) + guanosine 3',5'-bis(diphosphate) + H2O <-> diphosphate(3-) + GDP(2-)  (intracellular)
   Genes: MetaCyc_GIVP_2703_MONOMER
   KEGG R00336

57. ATP:GDP phosphotransferase, EC 2.7.4.6, 2.7.4.8
   H(+) + GTP + ADP <-> ATP + GDP(2-)  (intracellular)
   Genes: sync_2741 or sync_1415
   KEGG R00330

58. GTP phosphohydrolase, EC 3.6.1.15, 3.6.1.3, 3.6.1.5, 3.6.5.-, 3.6.5.1, 3.6.5.2, 3.6.5.3, 3.6.5.4, 3.6.5.5, 3.6.5.6, 3.6.5.n1
   H(+) + H2O + GTP <-> H(+) + GDP(2-) + phosphate  (intracellular)
   Genes: MetaCyc_GIVP_1860_MONOMER or MetaCyc_GIVP_2394_MONOMER or MetaCyc_GIVP_381_MONOMER
   KEGG R00335

59. Xanthosine 5'-phosphate phosphohydrolase, EC 3.1.3.5
   H2O + 5'-xanthylate(2-) <-> xanthosine + phosphate  (intracellular)
   Genes: sync_0795
   KEGG R02719

60. Xanthosine:orthophosphate ribosyltransferase, EC 2.4.2.-, 2.4.2.1
   9H-xanthine + alpha-D-ribose 1-phosphate(2-) <-> xanthosine + phosphate  (intracellular)
   KEGG R02297

61. ATP:D-ribose-5-phosphate diphosphotransferase, EC 2.7.6.1
   H(+) + AMP + 5-phosphoribosyl diphosphate <-> ATP + D-ribose 5-phosphate  (intracellular)
   Genes: sync_1011 or MetaCyc_GIVP_1011_MONOMER
   KEGG R01049

62. D-Ribose 1,5-phosphomutase, EC 5.4.2.2, 5.4.2.7
   alpha-D-ribose 1-phosphate(2-) <-> D-ribose 5-phosphate  (intracellular)
   Genes: sync_2500
   KEGG R01057

63. ADP-ribose ribophosphohydrolase, EC 3.6.1.-, 3.6.1.13, 3.6.1.21, 3.6.1.53
   H2O + ADP-D-ribose <-> 2 H(+) + AMP + D-ribose 5-phosphate  (intracellular)
   Genes: sync_0251 or MetaCyc_GIVP_251_MONOMER
   KEGG R01054

64. 1-(5-Phosphoribosyl)-5-amino-4-carboxyimidazole:L-aspartate ligase (ADP-forming), EC 6.3.2.6
   H(+) + (2S)-2-[5-amino-1-(5-O-phosphonato-beta-D-ribosyl)imidazole-4-carboxamido]succinate + ADP + phosphate <-> ATP + L-aspartate(1-) + 5-amino-1-(5-phosphonato-D-ribosyl)imidazole-4-carboxylate  (intracellular)
   Genes: sync_2216 or MetaCyc_GIVP_2216_MONOMER
   KEGG R04591

65. 5-carboxyamino-1-(5-phospho-D-ribosyl)imidazole carboxymutase, EC 5.4.99.18
   5-amino-1-(5-phosphonato-D-ribosyl)imidazole-4-carboxylate <-> 5-carboxylatoamino-1-(5-O-phosphonato-D-ribosyl)imidazole(3-)  (intracellular)
   Genes: sync_2638 or MetaCyc_GIVP_2638_MONOMER
   KEGG R07405

66. ATP:ADP phosphatransferase, EC 2.4.2.12, 2.7.4.6, 3.6.4.10
   ATP + ADP <-> ATP + ADP  (intracellular)
   Genes: sync_2741 or sync_1415
   KEGG R00124

67. ATP:AMP phosphotransferase, EC 2.7.4.3
   AMP + ATP <-> 2 ADP  (intracellular)
   Genes: sync_0418 or MetaCyc_GIVP_418_MONOMER
   KEGG R00127

68. ATP:IDP phosphotransferase, EC 2.7.4.6
   H(+) + ATP + IDP <-> ITP(3-) + ADP  (intracellular)
   Genes: sync_2741
   KEGG R00722

69. guanosine 3'-diphosphate 5'-triphosphate 5'-phosphohydrolase, EC 3.6.1.11, 3.6.1.40
   2 H(+) + guanosine 3',5'-bis(diphosphate) + phosphate <-> H(+) + guanosine 3'-diphosphate 5'-triphosphate + H2O  (intracellular)
   Genes: sync_2143 or MetaCyc_GIVP_2143_MONOMER
   KEGG R03409

70. ATP:GTP 3'-diphosphotransferase, EC 2.7.6.5
   H(+) + AMP + guanosine 3'-diphosphate 5'-triphosphate <-> ATP + GTP  (intracellular)
   Genes: MetaCyc_GIVP_2703_MONOMER
   KEGG R00429

71. ATP:dIDP phosphotransferase, EC 2.7.4.6
   dIDP + ATP <-> dITP + ADP  (intracellular)
   Genes: sync_2741
   KEGG R03530

72. ADP:ATP adenylyltransferase, EC 2.7.7.53
   H(+) + ATP + ADP <-> P(1),P(4)-bis(5'-adenosyl) tetraphosphate(4-) + phosphate  (intracellular)
   Genes: sync_1346 or MetaCyc_GIVP_1346_MONOMER
   KEGG R00126

73. P1,P4-bis(5'-adenosyl)-tetraphosphate nucleotidebisphosphohydrolase, EC 3.6.1.41
   2 H(+) + 2 ADP <-> P(1),P(4)-bis(5'-adenosyl) tetraphosphate(4-) + H2O  (intracellular)
   Genes: MetaCyc_GIVP_1056_MONOMER
   KEGG R00125

74. ATP:adenosine 5'-phosphotransferase, EC 2.7.1.20, 2.7.1.74
   H(+) + AMP + ADP <-> adenosine + ATP  (intracellular)
   Genes: sync_0795
   KEGG R00185

75. Adenosine 5'-monophosphate phosphohydrolase, EC 3.1.3.1, 3.1.3.2, 3.1.3.31, 3.1.3.5, 3.1.3.6, 3.6.1.11, 3.6.1.5, 3.6.1.9
   adenosine + phosphate <-> AMP + H2O  (intracellular)
   Genes: sync_0795
   KEGG R00183

76. Adenosine:phosphate alpha-D-ribosyltransferase, EC 2.4.2.1, 2.4.2.28
   adenosine + phosphate <-> adenine + alpha-D-ribose 1-phosphate(2-)  (intracellular)
   KEGG R01561

77. guanosine:phosphate alpha-D-ribosyltransferase, EC 2.4.2.1, 2.4.2.15
   guanine + alpha-D-ribose 1-phosphate(2-) <-> guanosine + phosphate  (intracellular)
   KEGG R02147

78. ATP phosphohydrolase, EC 3.6.3.6
   H2O + ATP <-> H(+) + ADP + phosphate  (intracellular)
   Genes: MetaCyc_GIVP_1051_MONOMER or MetaCyc_GIVP_466_MONOMER or MetaCyc_GIVP_1479_MONOMER or MetaCyc_GIVP_1480_MONOMER
   KEGG R00086

Genes: sync_1415, sync_2741, MetaCyc_GIVP_1415_MONOMER, sync_1011, MetaCyc_GIVP_1011_MONOMER, sync_2500, sync_1265, MetaCyc_GIVP_631_MONOMER, sync_0004, MetaCyc_GIVP_4_MONOMER, sync_2218, MetaCyc_GIVP_2218_MONOMER, sync_1381, sync_2935, sync_0289, MetaCyc_GIVP_1381_MONOMER, sync_0481, MetaCyc_GIVP_481_MONOMER, MetaCyc_GIVP_289_MONOMER, sync_2334, MetaCyc_GIVP_2334_MONOMER, sync_2216, MetaCyc_GIVP_2216_MONOMER, sync_2088, sync_2745, MetaCyc_GIVP_2620_MONOMER, MetaCyc_GIVP_2746_MONOMER, sync_0414, sync_2269, sync_2356, sync_2357, sync_2358, sync_0001, sync_0062, sync_0077, sync_0928, sync_1557, sync_1630, sync_2592, MetaCyc_GIVP_2742_MONOMER, sync_0418, MetaCyc_GIVP_418_MONOMER, sync_2023, MetaCyc_GIVP_2023_MONOMER, sync_0795, sync_1226, MetaCyc_GIVP_1226_MONOMER, sync_0971, MetaCyc_GIVP_971_MONOMER, sync_0047, MetaCyc_GIVP_47_MONOMER, sync_2153, MetaCyc_GIVP_2153_MONOMER, sync_2877, sync_2878, sync_2879, MetaCyc_GIVP_2878_MONOMER, MetaCyc_GIVP_2879_MONOMER, MetaCyc_GIVP_2880_MONOMER, sync_1346, sync_2143, MetaCyc_GIVP_2143_MONOMER, sync_0354, MetaCyc_GIVP_354_MONOMER, sync_2636, sync_2087, MetaCyc_GIVP_2636_MONOMER, sync_0003, sync_1700, sync_1701, MetaCyc_GIVP_3_MONOMER, MetaCyc_GIVP_1700_MONOMER, MetaCyc_GIVP_1701_MONOMER, sync_0272, sync_2846, sync_1158, MetaCyc_GIVP_1158_MONOMER, sync_0251, MetaCyc_GIVP_251_MONOMER, MetaCyc_GIVP_1346_MONOMER, sync_1428, MetaCyc_GIVP_1428_MONOMER, sync_2638, MetaCyc_GIVP_2638_MONOMER, MetaCyc_GIVP_1051_MONOMER, MetaCyc_GIVP_466_MONOMER, MetaCyc_GIVP_1479_MONOMER, MetaCyc_GIVP_1480_MONOMER, MetaCyc_GIVP_2703_MONOMER, MetaCyc_GIVP_1860_MONOMER, MetaCyc_GIVP_2394_MONOMER, MetaCyc_GIVP_381_MONOMER, MetaCyc_GIVP_1056_MONOMER